Path2Models BMID000000140293: Glycosphingolipid biosynthesis - ganglio series
Organism: Cellvibrio japonicus (strain Ueda107)
2 reactions and 2 genes.
The model assigns no subsystems; reactions are grouped by the KEGG pathway of their KEGG reaction, so a group may be only a fragment of its pathway. Arrows are two-way because the pipeline did not curate directions.

reaction | equation | compartment | EC | gene rule | PMID
(N-Acetylneuraminyl)-galactosylglucosylceramide N-acetylgalactosaminyltransferase | H(+) + UDP + beta-D-GalNAc-(1->4)-[alpha-Neu5Ac-(2->3)]-beta-D-Gal-(1->4)-beta-D-Glc-(1<->1')-Cer <-> UDP-N-acetyl-alpha-D-galactosamine + alpha-N-acetylneuraminyl-(2->3)-alpha-D-galactosyl-(1->4)-beta-D-glucosyl-(1<->1)-ceramide | intracellular | 2.4.1.165, 2.4.1.92 | CJA_0287 or CJA_0350 | -
N-Acetyl-D-galactosaminyl-(N-acetylneuraminyl)-D-galactosyl-D- glucosylceramide N-acetylhexosaminohydrolase | H2O + beta-D-GalNAc-(1->4)-[alpha-Neu5Ac-(2->3)]-beta-D-Gal-(1->4)-beta-D-Glc-(1<->1')-Cer <-> N-acetyl-D-galactosamine + alpha-N-acetylneuraminyl-(2->3)-alpha-D-galactosyl-(1->4)-beta-D-glucosyl-(1<->1)-ceramide | intracellular | 3.2.1.52 | CJA_0287 or CJA_0350 | -